A KEGG organism pathway
Organism: Staphylococcus aureus subsp. aureus N315 (MRSA/VSSA) (Prokaryotes > Bacteria > Bacilli > Staphylococcus) (part 5 of 6)
The steps and any description are KEGG's general ones. This genome's genes are matched to them by orthology.

Further reactions:
- 2-Methylpropanoyl-CoA <=> [Dihydrolipoyllysine-residue (2-methylpropanoyl)transferase] S-(2-methylpropanoyl)dihydrolipoyllysine. 2-Methylpropanoyl-CoA + Enzyme N6-(dihydrolipoyl)lysine <=> CoA + [Dihydrolipoyllysine-residue (2-methylpropanoyl)transferase] S-(2-methylpropanoyl)dihydrolipoyllysine (R02662, EC 2.3.1.168). Catalysed by 2-oxoisovalerate dehydrogenase E2 component (dihydrolipoyl transacylase): bmfBB.
- D-Phenylalanine <=> Phenylpyruvate. D-Phenylalanine + 2-Oxoglutarate <=> Phenylpyruvate + D-Glutamate (R01582, EC 2.6.1.21). Catalysed by D-alanine transaminase: SA1571.
- Itaconate <=> Itaconyl-CoA. ATP + Itaconate + CoA <=> ADP + Orthophosphate + Itaconyl-CoA (R02404, EC 6.2.1.5). Catalysed by succinyl-CoA synthetase alpha subunit: sucD; succinyl-CoA synthetase beta subunit: sucC.
- D-Ribulose 5-phosphate <=> D-Ribitol 5-phosphate. D-Ribitol 5-phosphate + NADP+ <=> D-Ribulose 5-phosphate + NADPH + H+ (R01525, EC 1.1.1.405). Catalysed by ribitol-5-phosphate 2-dehydrogenase (NADP+): ORFID:SA0242 (SA0242), ORFID:SA0246 (SA0246).
- D-Ribulose 5-phosphate <=> D-Ribulose. ATP + D-Ribulose <=> ADP + D-Ribulose 5-phosphate (R01526, EC 2.7.1.16). Catalysed by L-ribulokinase: araB (SA0510).
- GTP <=> Guanosine 3'-diphosphate 5'-triphosphate. ATP + GTP <=> AMP + Guanosine 3'-diphosphate 5'-triphosphate (R00429, EC 2.7.6.5). Catalysed by GTP diphosphokinase / guanosine-3',5'-bis(diphosphate) 3'-diphosphatase: relA (SA1460); GTP pyrophosphokinase: SA0864, ORFID:SA2297 (SA2297).
- Guanosine 3',5'-bis(diphosphate) <=> GDP. Guanosine 3',5'-bis(diphosphate) + H2O <=> GDP + Diphosphate (R00336, EC 3.1.7.2). Catalysed by GTP diphosphokinase / guanosine-3',5'-bis(diphosphate) 3'-diphosphatase: relA.
- GDP <=> GTP. GTP + Pyruvate <=> GDP + Phosphoenolpyruvate (R00430, EC 2.7.1.40). Catalysed by pyruvate kinase: pykA.
- Guanine <=> GMP. GMP + Diphosphate <=> Guanine + 5-Phospho-alpha-D-ribose 1-diphosphate (R01229, EC 2.4.2.22, 2.4.2.8). Catalysed by hypoxanthine phosphoribosyltransferase: ORFID:SA0468 (SA0468); xanthine phosphoribosyltransferase: xprT (SA0373).
- Xanthine <=> Xanthosine 5'-phosphate. Xanthosine 5'-phosphate + Diphosphate <=> Xanthine + 5-Phospho-alpha-D-ribose 1-diphosphate (R02142, EC 2.4.2.22, 2.4.2.8). Catalysed by hypoxanthine phosphoribosyltransferase: ORFID:SA0468; xanthine phosphoribosyltransferase: xprT.
- Xanthosine <=> Xanthine. Xanthosine + Orthophosphate <=> Xanthine + alpha-D-Ribose 1-phosphate (R02297, EC 2.4.2.1). Catalysed by purine-nucleoside phosphorylase: pnp, deoD.
- dGTP <=> dGMP. dGTP + H2O <=> dGMP + Diphosphate (R01855, EC 3.6.1.-). Catalysed by XTP/dITP diphosphohydrolase: SA0998.
- Deoxyguanosine <=> dGMP. ATP + Deoxyguanosine <=> ADP + dGMP (R01967, EC 2.7.1.113). Catalysed by deoxyguanosine kinase: ORFID:SA0515 (SA0515).
- Deoxyguanosine <=> Guanine. Deoxyguanosine + Orthophosphate <=> Guanine + 2-Deoxy-D-ribose 1-phosphate (R01969, EC 2.4.2.1). Catalysed by purine-nucleoside phosphorylase: pnp, deoD.
- GTP <=> dGTP. GTP + Formate <=> dGTP + CO2 + H2O (R11633, EC 1.1.98.6). Catalysed by ribonucleoside-triphosphate reductase (formate): nrdD (SA2410).
- Dihydrofolate <=> Folate. Dihydrofolate + NAD+ <=> Folate + NADH + H+ (R02235, EC 1.5.1.3). Catalysed by dihydrofolate reductase: dfrA.
- Folate <=> Tetrahydrofolate. Tetrahydrofolate + 2 NAD+ <=> Folate + 2 NADH + 2 H+ (R00937, EC 1.5.1.3). Catalysed by dihydrofolate reductase: dfrA.
- Folinic acid <=> 5,10-Methenyltetrahydrofolate. ATP + Folinic acid + H+ <=> ADP + Orthophosphate + 5,10-Methenyltetrahydrofolate (R02301, EC 6.3.3.2). Catalysed by 5-formyltetrahydrofolate cyclo-ligase: SA1380.
- Tetrahydrofolate <=> 10-Formyltetrahydrofolate. L-Methionyl-tRNA + 10-Formyltetrahydrofolate <=> Tetrahydrofolate + N-Formylmethionyl-tRNA (R03940, EC 2.1.2.9). Catalysed by methionyl-tRNA formyltransferase: SA1059.
- Tetrahydrofolate <=> 5,10-Methenyltetrahydrofolate. 5'-Phosphoribosylglycinamide + 5,10-Methenyltetrahydrofolate + H2O <=> 5'-Phosphoribosyl-N-formylglycinamide + Tetrahydrofolate (R04326, EC 2.1.2.2). Catalysed by phosphoribosylglycinamide formyltransferase 1: purN.
- Folate <=> Tetrahydrofolate. Tetrahydrofolate + 2 NADP+ <=> Folate + 2 NADPH + 2 H+ (R00940, EC 1.5.1.3). Catalysed by dihydrofolate reductase: dfrA.
- Dihydrofolate <=> Folate. Dihydrofolate + NADP+ <=> Folate + NADPH + H+ (R02236, EC 1.5.1.3). Catalysed by dihydrofolate reductase: dfrA.
- P1,P4-Bis(5'-adenosyl)tetraphosphate <=> ADP. P1,P4-Bis(5'-adenosyl)tetraphosphate + H2O <=> 2 ADP (R00125, EC 3.6.1.41). Catalysed by bis(5'-nucleosyl)-tetraphosphatase (symmetrical): SA1421.
- Adenosine <=> Adenine. Adenosine + Orthophosphate <=> Adenine + alpha-D-Ribose 1-phosphate (R01561, EC 2.4.2.1). Catalysed by purine-nucleoside phosphorylase: pnp, deoD; purine-nucleoside/S-methyl-5'-thioadenosine phosphorylase / adenosine deaminase: SA1030.
- AMP <=> Adenine. AMP + Diphosphate <=> Adenine + 5-Phospho-alpha-D-ribose 1-diphosphate (R00190, EC 2.4.2.7). Catalysed by adenine phosphoribosyltransferase: apt (SA1461).
- dATP <=> dADP. dATP + Pyruvate <=> dADP + Phosphoenolpyruvate (R01138, EC 2.7.1.40). Catalysed by pyruvate kinase: pykA.
- dADP <=> dAMP. ATP + dAMP <=> ADP + dADP (R01547, EC 2.7.4.3). Catalysed by adenylate kinase: adk.
- Deoxyadenosine <=> Adenine. Deoxyadenosine + Orthophosphate <=> Adenine + 2-Deoxy-D-ribose 1-phosphate (R02557, EC 2.4.2.1). Catalysed by purine-nucleoside phosphorylase: pnp, deoD.
- dAMP <=> Deoxyadenosine. ATP + Deoxyadenosine <=> ADP + dAMP (R02089, EC 2.7.1.76). Catalysed by deoxyadenosine/deoxycytidine kinase: ORFID:SA0514 (SA0514).
- ATP <=> dATP. ATP + Formate <=> dATP + CO2 + H2O (R11634, EC 1.1.98.6). Catalysed by ribonucleoside-triphosphate reductase (formate): nrdD.
- Methanesulfonic acid <=> Sulfite. Methanesulfonic acid + Reduced FMN + Oxygen <=> FMN + Sulfite + H2O + Formaldehyde (R10206, EC 1.14.14.34, 1.14.14.5). Catalysed by FMN reductase: ORFID:SA0328 (SA0328).
- L-Methionine <=> L-Methionine S-oxide. L-Methionine + Thioredoxin disulfide + H2O <=> L-Methionine S-oxide + Thioredoxin (R02025, EC 1.8.4.14). Catalysed by L-methionine (R)-S-oxide reductase: SA1540.
- 1-(5'-Phosphoribosyl)-5-amino-4-imidazolecarboxamide <=> 5-Amino-4-imidazolecarboxyamide. 1-(5'-Phosphoribosyl)-5-amino-4-imidazolecarboxamide + Diphosphate <=> 5-Amino-4-imidazolecarboxyamide + 5-Phospho-alpha-D-ribose 1-diphosphate (R04378, EC 2.4.2.7). Catalysed by adenine phosphoribosyltransferase: apt.
- Hypoxanthine <=> Deoxyinosine. Deoxyinosine + Orthophosphate <=> Hypoxanthine + 2-Deoxy-D-ribose 1-phosphate (R02748, EC 2.4.2.1). Catalysed by purine-nucleoside phosphorylase: pnp, deoD.
- IMP <=> Hypoxanthine. IMP + Diphosphate <=> Hypoxanthine + 5-Phospho-alpha-D-ribose 1-diphosphate (R01132, EC 2.4.2.8). Catalysed by hypoxanthine phosphoribosyltransferase: ORFID:SA0468.
- IMP <=> GMP. IMP + Ammonia + NADP+ <=> GMP + NADPH + H+ (R01134, EC 1.7.1.7). Catalysed by GMP reductase: ORFID:SA1172 (SA1172).
- Dimethylallyl diphosphate <=> tRNA containing 6-isopentenyladenosine. Dimethylallyl diphosphate + tRNA adenine <=> Diphosphate + tRNA containing 6-isopentenyladenosine (R01122, EC 2.5.1.75). Catalysed by tRNA dimethylallyltransferase: miaA (SA1144).
- 3-Methyl-2-oxobutanoic acid <=> [Dihydrolipoyllysine-residue (2-methylpropanoyl)transferase] S-(2-methylpropanoyl)dihydrolipoyllysine. 3-Methyl-2-oxobutanoic acid + Enzyme N6-(lipoyl)lysine <=> [Dihydrolipoyllysine-residue (2-methylpropanoyl)transferase] S-(2-methylpropanoyl)dihydrolipoyllysine + CO2 (R01701, EC 1.2.4.4). Catalysed by 2-oxoisovalerate dehydrogenase E1 component subunit alpha: bfmBAA; 2-oxoisovalerate dehydrogenase E1 component subunit beta: bfmBAB.
- 2-Oxobutanoate <=> Propanoyl-CoA. 2-Oxobutanoate + CoA <=> Propanoyl-CoA + Formate (R06987, EC 2.3.1.54). Catalysed by formate C-acetyltransferase: pflB.
- 2-Oxobutanoate <=> 2-(alpha-Hydroxypropyl)thiamine diphosphate. 2-Oxobutanoate + Thiamin diphosphate <=> 2-(alpha-Hydroxypropyl)thiamine diphosphate + CO2 (R10996, EC 1.2.4.4). Catalysed by 2-oxoisovalerate dehydrogenase E1 component subunit alpha: bfmBAA; 2-oxoisovalerate dehydrogenase E1 component subunit beta: bfmBAB.
- 2-(alpha-Hydroxypropyl)thiamine diphosphate <=> Enzyme N6-(S-propyldihydrolipoyl)lysine. 2-(alpha-Hydroxypropyl)thiamine diphosphate + Enzyme N6-(lipoyl)lysine <=> Enzyme N6-(S-propyldihydrolipoyl)lysine + Thiamin diphosphate (R10997, EC 1.2.4.4). Catalysed by 2-oxoisovalerate dehydrogenase E1 component subunit alpha: bfmBAA; 2-oxoisovalerate dehydrogenase E1 component subunit beta: bfmBAB.
- (S)-3-Methyl-2-oxopentanoic acid <=> [Dihydrolipoyllysine-residue (2-methylpropanoyl)transferase] S-(2-methylbutanoyl)dihydrolipoyllysine. (S)-3-Methyl-2-oxopentanoic acid + Enzyme N6-(lipoyl)lysine <=> [Dihydrolipoyllysine-residue (2-methylpropanoyl)transferase] S-(2-methylbutanoyl)dihydrolipoyllysine + CO2 (R04225, EC 1.2.4.4). Catalysed by 2-oxoisovalerate dehydrogenase E1 component subunit alpha: bfmBAA; 2-oxoisovalerate dehydrogenase E1 component subunit beta: bfmBAB.
- (S)-2-Methylbutanoyl-CoA <=> [Dihydrolipoyllysine-residue (2-methylpropanoyl)transferase] S-(2-methylbutanoyl)dihydrolipoyllysine. (S)-2-Methylbutanoyl-CoA + Enzyme N6-(dihydrolipoyl)lysine <=> CoA + [Dihydrolipoyllysine-residue (2-methylpropanoyl)transferase] S-(2-methylbutanoyl)dihydrolipoyllysine (R03174, EC 2.3.1.168). Catalysed by 2-oxoisovalerate dehydrogenase E2 component (dihydrolipoyl transacylase): bmfBB.
- D-Fructose <=> D-Fructose 6-phosphate. ATP + D-Fructose <=> ADP + D-Fructose 6-phosphate (R00760, EC 2.7.1.4). Catalysed by fructokinase: ORFID:SA1845 (SA1845).
- D-Fructose 1-phosphate <=> Glycerone phosphate. D-Fructose 1-phosphate <=> Glycerone phosphate + D-Glyceraldehyde (R02568, EC 4.1.2.13). Catalysed by fructose-bisphosphate aldolase, class I: ORFID:SA2399; fructose-bisphosphate aldolase, class II: fbaA.
- D-Fructose 1-phosphate <=> D-Fructose 1,6-bisphosphate. ATP + D-Fructose 1-phosphate <=> ADP + D-Fructose 1,6-bisphosphate (R13203, EC 2.7.1.56). Catalysed by 1-phosphofructokinase: fruB (SA0654).
- D-Mannose <=> D-Mannose 6-phosphate. Protein N(pi)-phospho-L-histidine + D-Mannose <=> Protein histidine + D-Mannose 6-phosphate (R02630, EC 2.7.1.191). Catalysed by mannose PTS system EIIBCA component: ORFID:SA2434 (SA2434).
- D-Fructose <=> D-Fructose 1-phosphate. Protein N(pi)-phospho-L-histidine + D-Fructose <=> Protein histidine + D-Fructose 1-phosphate (R03232, EC 2.7.1.202). Catalysed by fructose PTS system EIIBC or EIIC component: fruA (SA0655).
- alpha-D-Glucose <=> beta-D-Glucose (R01602, EC 5.1.3.3). Catalysed by aldose 1-epimerase: ORFID:SA2129.
- beta-D-Glucose <=> beta-D-Glucose 6-phosphate. ATP + beta-D-Glucose <=> ADP + beta-D-Glucose 6-phosphate (R01600, EC 2.7.1.2). Catalysed by glucokinase: glcK.
- alpha-D-Glucose 6-phosphate <=> alpha-D-Glucose. Protein N(pi)-phospho-L-histidine + D-Glucose <=> Protein histidine + alpha-D-Glucose 6-phosphate (R02738, EC 2.7.1.199). Catalysed by sugar PTS system EIIA component: SA1255; maltose/glucose PTS system EIICB component: ORFID:SA0233 (SA0233); glucose PTS system EIICBA or EIICB component: glcA (SA0183), ptsG (SA2326).
- Cytidine <=> Uridine. Cytidine + H2O <=> Uridine + Ammonia (R01878, EC 3.5.4.5). Catalysed by cytidine deaminase: cdd (SA1397).
- Uracil <=> Pseudouridine 5'-phosphate. Uracil + D-Ribose 5-phosphate <=> Pseudouridine 5'-phosphate + H2O (R01055, EC 4.2.1.70). Catalysed by pseudouridylate synthase: SA0301.
- Cytidine <=> Cytosine. Cytidine + Orthophosphate <=> Cytosine + alpha-D-Ribose 1-phosphate (R02296, EC 2.4.2.2). Catalysed by pyrimidine-nucleoside phosphorylase: pdp.
- CMP <=> Cytidine. ATP + Cytidine <=> ADP + CMP (R00513, EC 2.7.1.48). Catalysed by uridine kinase: udk (SA1439).
- CMP <=> Cytidine. UTP + Cytidine <=> UDP + CMP (R00516). Catalysed by uridine kinase: udk.
- CMP <=> Cytidine. GTP + Cytidine <=> GDP + CMP (R00517, EC 2.7.1.48). Catalysed by uridine kinase: udk.
- CMP <=> Cytidine. dATP + Cytidine <=> dADP + CMP (R01548). Catalysed by uridine kinase: udk.
- CMP <=> Cytidine. dGTP + Cytidine <=> dGDP + CMP (R02091). Catalysed by uridine kinase: udk.
- CMP <=> Cytidine. dCTP + Cytidine <=> dCDP + CMP (R02371). Catalysed by uridine kinase: udk.
- CMP <=> Cytidine. dUTP + Cytidine <=> dUDP + CMP (R02372). Catalysed by uridine kinase: udk.
- CDP <=> CMP. ATP + CMP <=> ADP + CDP (R00512, EC 2.7.4.25). Catalysed by CMP/dCMP kinase: cmk (SA1309).
- dUDP <=> dUMP. ATP + dUMP <=> ADP + dUDP (R02098, EC 2.7.4.9). Catalysed by dTMP kinase: tmk.
- dUMP <=> dCMP. dCMP + H2O <=> dUMP + Ammonia (R01663, EC 3.5.4.12). Catalysed by dCMP deaminase: comEB (SA1417).
- dUTP <=> UTP. UTP + Formate <=> dUTP + CO2 + H2O (R11635, EC 1.1.98.6). Catalysed by ribonucleoside-triphosphate reductase (formate): nrdD.
- CTP <=> dCTP. CTP + Formate <=> dCTP + CO2 + H2O (R11636, EC 1.1.98.6). Catalysed by ribonucleoside-triphosphate reductase (formate): nrdD.
- D-Lysine <=> 6-Amino-2-oxohexanoate. D-Lysine + 2-Oxo acid <=> 6-Amino-2-oxohexanoate + D-Amino acid (R02851, EC 2.6.1.21). Catalysed by D-alanine transaminase: SA1571.
- L-Serine <=> Dehydroalanine. L-Serine <=> Dehydroalanine + H2O (R00590, EC 4.3.1.17). Catalysed by L-serine dehydratase: ORFID:SA2318, ORFID:SA2319.
- L-Serine <=> 5,10-Methylenetetrahydromethanopterin. L-Serine + 5,6,7,8-Tetrahydromethanopterin <=> 5,10-Methylenetetrahydromethanopterin + Glycine + H2O (R09099, EC 2.1.2.1). Catalysed by glycine hydroxymethyltransferase: glyA.
- Uroporphyrinogen I <=> Coproporphyrinogen I. Uroporphyrinogen I <=> Coproporphyrinogen I + 4 CO2 (R04972, EC 4.1.1.37). Catalysed by uroporphyrinogen decarboxylase: hemE.
- Heme <=> Heme O. Heme + H2O + trans,trans-Farnesyl diphosphate <=> Heme O + Diphosphate (R07411, EC 2.5.1.141). Catalysed by heme o synthase: ctaB (SA0965).
- Heme O <=> Heme A. Heme O + H2O + 2 Acceptor <=> Heme A + 2 Reduced acceptor (R07412, EC 1.17.99.9). Catalysed by heme a synthase: ORFID:SA0964 (SA0964).
- Hydroxyproline <=> L-1-Pyrroline-3-hydroxy-5-carboxylate. Hydroxyproline + NAD+ <=> L-1-Pyrroline-3-hydroxy-5-carboxylate + NADH + H+ (R03291, EC 1.5.1.2). Catalysed by pyrroline-5-carboxylate reductase: ORFID:SA1334.
- Hydroxyproline <=> L-1-Pyrroline-3-hydroxy-5-carboxylate. Hydroxyproline + NADP+ <=> L-1-Pyrroline-3-hydroxy-5-carboxylate + NADPH + H+ (R03293, EC 1.5.1.2). Catalysed by pyrroline-5-carboxylate reductase: ORFID:SA1334.
- alpha-D-Ribose 1-phosphate <=> D-Ribose 5-phosphate (R01057, EC 5.4.2.2, 5.4.2.7). Catalysed by phosphoglucomutase: ORFID:SA2279; phosphopentomutase: drm (SA0134).
- UMP <=> Uracil. UMP + Diphosphate <=> Uracil + 5-Phospho-alpha-D-ribose 1-diphosphate (R00966, EC 2.4.2.9). Catalysed by uracil phosphoribosyltransferase: upp (SA1914); pyrimidine operon attenuation protein / uracil phosphoribosyltransferase: pyrR (SA1041).
- UMP <=> Uridine. UTP + Uridine <=> UDP + UMP (R00967). Catalysed by uridine kinase: udk.
- UMP <=> Uridine. GTP + Uridine <=> GDP + UMP (R00968, EC 2.7.1.48). Catalysed by uridine kinase: udk.
- UMP <=> Uridine. ITP + Uridine <=> IDP + UMP (R00970). Catalysed by uridine kinase: udk.
- UMP <=> Uridine. dGTP + Uridine <=> dGDP + UMP (R01880). Catalysed by uridine kinase: udk.
- UMP <=> Uridine. dTTP + Uridine <=> dTDP + UMP (R02097). Catalysed by uridine kinase: udk.
- UMP <=> Uridine. dCTP + Uridine <=> dCDP + UMP (R02327). Catalysed by uridine kinase: udk.
- UMP <=> Uridine. dUTP + Uridine <=> dUDP + UMP (R02332). Catalysed by uridine kinase: udk.
- Thiamin diphosphate <=> Thiamin monophosphate. Thiamin diphosphate + H2O <=> Thiamin monophosphate + Orthophosphate (R00615, EC 3.6.1.-). Catalysed by ribosome biogenesis GTPase / thiamine phosphate phosphatase: SA1064.
- Thiamin diphosphate <=> Thiamin triphosphate. Thiamin diphosphate + ADP <=> Thiamin triphosphate + AMP (R11319, EC 2.7.4.3). Catalysed by adenylate kinase: adk.
- 1-Phosphatidyl-D-myo-inositol <=> Inositol 1-phosphate. 1-Phosphatidyl-D-myo-inositol + H2O <=> Inositol 1-phosphate + 1,2-Diacyl-sn-glycerol (R03332, EC 3.1.4.3, 4.6.1.13). Catalysed by phospholipase C: truncated(hlb) (SA1811); 1-phosphatidylinositol phosphodiesterase: plc (SA0091).
- Inositol 1-phosphate <=> myo-Inositol. Inositol 1-phosphate + H2O <=> myo-Inositol + Orthophosphate (R01185, EC 3.1.3.25). Catalysed by myo-inositol-1(or 4)-monophosphatase: ORFID:SA0958, ORFID:SA2104.
- Links Menaquinol and Menaquinone. 2 Menaquinol + Oxygen + n H+ <=> 2 Menaquinone + 2 H2O + n H+ (R09492, EC 7.1.1.5). Catalysed by cytochrome aa3-600 menaquinol oxidase subunit II: ORFID:SA0913 (SA0913); cytochrome aa3-600 menaquinol oxidase subunit I: qoxB (SA0912); cytochrome aa3-600 menaquinol oxidase subunit III: qoxC (SA0911); cytochrome aa3-600 menaquinol oxidase subunit IV: ORFID:SA0910 (SA0910).
- 2-Polyprenyl-6-methoxy-1,4-benzoquinone <=> 2-Polyprenyl-3-methyl-6-methoxy-1,4-benzoquinone. 2-Polyprenyl-6-methoxy-1,4-benzoquinone + S-Adenosyl-L-methionine <=> 2-Polyprenyl-3-methyl-6-methoxy-1,4-benzoquinone + S-Adenosyl-L-homocysteine (R08774). Catalysed by demethylmenaquinone methyltransferase / 2-methoxy-6-polyprenyl-1,4-benzoquinol methylase: gerCB.
- Links Ubiquinol and Ubiquinone. 2 Ubiquinol + Oxygen + 4 H+ <=> 2 Ubiquinone + 2 H2O + 4 H+ (R11325, EC 7.1.1.7). Catalysed by cytochrome bd ubiquinol oxidase subunit I: ORFID:SA0937 (SA0937), ubiquinol; cytochrome bd ubiquinol oxidase subunit II: ubiquinol, ORFID:SA0938 (SA0938).
- L-Homocysteine <=> Hydrogen sulfide. L-Homocysteine + H2O <=> Hydrogen sulfide + Ammonia + 2-Oxobutanoate (R01283, EC 4.4.1.2). Catalysed by cystathionine gamma-lyase / homocysteine desulfhydrase: metB.
- UDP-N-acetylmuramoyl-L-alanyl-gamma-D-glutamyl-meso-2,6-diaminopimelate <=> UDP-N-acetylmuramoyl-L-alanyl-D-glutamyl-6-carboxy-L-lysyl-D-alanyl-D-alanine. ATP + UDP-N-acetylmuramoyl-L-alanyl-gamma-D-glutamyl-meso-2,6-diaminopimelate + D-Alanyl-D-alanine <=> ADP + Orthophosphate + UDP-N-acetylmuramoyl-L-alanyl-D-glutamyl-6-carboxy-L-lysyl-D-alanyl-D-alanine (R04617, EC 6.3.2.10). Catalysed by UDP-N-acetylmuramoyl-tripeptide--D-alanyl-D-alanine ligase: murF (SA1886).
- UDP-N-acetylmuramoyl-L-alanyl-D-glutamyl-6-carboxy-L-lysyl-D-alanyl-D-alanine <=> Undecaprenyl-diphospho-N-acetylmuramoyl-L-alanyl-D-glutamyl-meso-2,6-diaminopimeloyl-D-alanyl-D-alanine. UDP-N-acetylmuramoyl-L-alanyl-D-glutamyl-6-carboxy-L-lysyl-D-alanyl-D-alanine + di-trans,poly-cis-Undecaprenyl phosphate <=> UMP + Undecaprenyl-diphospho-N-acetylmuramoyl-L-alanyl-D-glutamyl-meso-2,6-diaminopimeloyl-D-alanyl-D-alanine (R05630, EC 2.7.8.13). Catalysed by phospho-N-acetylmuramoyl-pentapeptide-transferase: mraY (SA1025).
- Undecaprenyl-diphospho-N-acetylmuramoyl-L-alanyl-D-glutamyl-meso-2,6-diaminopimeloyl-D-alanyl-D-alanine <=> Undecaprenyl-diphospho-N-acetylmuramoyl-(N-acetylglucosamine)-L-alanyl-D-glutamyl-meso-2,6-diaminopimeloyl-D-alanyl-D-alanine. Undecaprenyl-diphospho-N-acetylmuramoyl-L-alanyl-D-glutamyl-meso-2,6-diaminopimeloyl-D-alanyl-D-alanine + UDP-N-acetyl-alpha-D-glucosamine <=> Undecaprenyl-diphospho-N-acetylmuramoyl-(N-acetylglucosamine)-L-alanyl-D-glutamyl-meso-2,6-diaminopimeloyl-D-alanyl-D-alanine + UDP (R05032, EC 2.4.1.227). Catalysed by UDP-N-acetylglucosamine--N-acetylmuramyl-(pentapeptide) pyrophosphoryl-undecaprenol N-acetylglucosamine transferase: murG (SA1251).
- Sucrose <=> D-Glucose + D-Fructose. Sucrose + H2O <=> D-Fructose + D-Glucose (R00801, EC 3.2.1.20, 3.2.1.26). Catalysed by alpha-glucosidase: malA (SA1338); beta-fructofuranosidase: scrB (SA1846).
- alpha,alpha'-Trehalose 6-phosphate <=> D-Glucose. H2O + alpha,alpha'-Trehalose 6-phosphate <=> D-Glucose + D-Glucose 6-phosphate (R00837, EC 3.2.1.93). Catalysed by trehalose-6-phosphate hydrolase: SA0433.
- D-Glucuronolactone <=> D-Glucarate. D-Glucuronolactone + NAD+ + 2 H2O <=> D-Glucarate + NADH + H+ (R02957, EC 1.2.1.3). Catalysed by aldehyde dehydrogenase (NAD+): aldA, ORFID:SA1924.
- O-Succinyl-L-homoserine <=> 2-Oxobutanoate. O-Succinyl-L-homoserine + H2O <=> 2-Oxobutanoate + Succinate + Ammonia (R00999, EC 2.5.1.48). Catalysed by cystathionine gamma-synthase: ORFID:SA0347.
- O-Succinyl-L-homoserine <=> L-Homocysteine. O-Succinyl-L-homoserine + Hydrogen sulfide <=> L-Homocysteine + Succinate (R01288, EC 2.5.1.48). Catalysed by cystathionine gamma-synthase: ORFID:SA0347.
- Indole-3-acetaldehyde <=> Indole-3-acetate. Indole-3-acetaldehyde + NAD+ + H2O <=> Indole-3-acetate + NADH + H+ (R02678, EC 1.2.1.3). Catalysed by aldehyde dehydrogenase (NAD+): aldA, ORFID:SA1924.
- 3-Hydroxyanthranilate <=> Cinnavalininate. 2 3-Hydroxyanthranilate + 4 Oxygen <=> Cinnavalininate + 2 Superoxide + 2 Hydrogen peroxide + 2 H+ (R02670, EC 1.11.1.6). Catalysed by catalase: katA (SA1170).
- Nicotinate D-ribonucleotide <=> Nicotinate. Nicotinate D-ribonucleotide + Diphosphate + ADP + Orthophosphate <=> Nicotinate + 5-Phospho-alpha-D-ribose 1-diphosphate + ATP + H2O + H+ (R01724, EC 6.3.4.21). Catalysed by nicotinate phosphoribosyltransferase: ORFID:SA1729 (SA1729).
- Nicotinate D-ribonucleoside <=> Nicotinate. Nicotinate D-ribonucleoside + Orthophosphate <=> Nicotinate + alpha-D-Ribose 1-phosphate + H+ (R02295, EC 2.4.2.1). Catalysed by purine-nucleoside phosphorylase: pnp, deoD.
- NAD+ <=> NADP+. ATP + NAD+ <=> ADP + NADP+ (R00104, EC 2.7.1.23). Catalysed by NAD+ kinase: SA0865.
- NAD+ <=> Nicotinamide. NAD+ + Histone N6-acetyl-L-lysine + H2O <=> Nicotinamide + Histone-L-lysine + O-Acetyl-ADP-ribose + H+ (R10633, EC 2.3.1.286). Catalysed by NAD-dependent protein deacetylase/lipoamidase: ORFID:SA1999 (SA1999).
- NAD+ <=> Nicotinamide. NAD+ + Protein N6-acetyl-L-lysine + H2O <=> Nicotinamide + Protein lysine + O-Acetyl-ADP-ribose + H+ (R10634, EC 2.3.1.286). Catalysed by NAD-dependent protein deacetylase/lipoamidase: ORFID:SA1999.
- dGDP <=> dGTP. dGTP + Pyruvate <=> dGDP + Phosphoenolpyruvate (R01858, EC 2.7.1.40). Catalysed by pyruvate kinase: pykA.
- dGDP <=> dGMP. ATP + dGMP <=> ADP + dGDP (R02090, EC 2.7.4.8). Catalysed by guanylate kinase: gmk.
- dCDP <=> dCMP. ATP + dCMP <=> ADP + dCDP (R01665, EC 2.7.4.25). Catalysed by CMP/dCMP kinase: cmk.
- Links Enzyme N6-(lipoyl)lysine + 4-Methyl-2-oxopentanoate and [Dihydrolipoyllysine-residue (2-methylpropanoyl)transferase] S-(3-methylbutanoyl)dihydrolipoyllysine. 4-Methyl-2-oxopentanoate + Enzyme N6-(lipoyl)lysine <=> [Dihydrolipoyllysine-residue (2-methylpropanoyl)transferase] S-(3-methylbutanoyl)dihydrolipoyllysine + CO2 (R01702, EC 1.2.4.4). Catalysed by 2-oxoisovalerate dehydrogenase E1 component subunit alpha: bfmBAA; 2-oxoisovalerate dehydrogenase E1 component subunit beta: bfmBAB.
- L-Alanine <=> Pyruvate. L-Alanine + NAD+ + H2O <=> Pyruvate + Ammonia + NADH + H+ (R00396, EC 1.4.1.1). Catalysed by alanine dehydrogenase: SA1272, ald (SA1531).
- L-Alanine <=> D-Alanine (R00401, EC 5.1.1.1). Catalysed by alanine racemase: ORFID:SA1231 (SA1231), alr (SA1874).
- 2,3-Dihydroxytoluene <=> 2-Hydroxy-6-keto-2,4-heptadienoate. 2,3-Dihydroxytoluene + Oxygen <=> 2-Hydroxy-6-keto-2,4-heptadienoate (R04089, EC 1.13.11.2). Catalysed by catechol 2,3-dioxygenase: SA1037, SA2310.
- Formate <=> CO2. Formate + NAD+ <=> H+ + CO2 + NADH (R00519, EC 1.17.1.9). Catalysed by formate dehydrogenase: fdh (SA0171); formate dehydrogenase major subunit: ORFID:SA2102 (SA2102).
- L-Citrulline <=> L-Arginine. L-Arginine + H2O <=> L-Citrulline + Ammonia (R00552, EC 3.5.3.6). Catalysed by arginine deiminase: arcA (SA2428).
- N(omega)-Hydroxyarginine <=> Nitric oxide. 2 N(omega)-Hydroxyarginine + Reduced flavodoxin + 2 Oxygen <=> 2 L-Citrulline + 2 Nitric oxide + Oxidized flavodoxin + 2 H2O (R11713, EC 1.14.14.47). Catalysed by nitric-oxide synthase, bacterial: ORFID:SA1730 (SA1730).
- D-Arginine <=> 5-Guanidino-2-oxopentanoate. D-Arginine + 2-Oxo acid <=> 5-Guanidino-2-oxopentanoate + D-Amino acid (R02924, EC 2.6.1.21). Catalysed by D-alanine transaminase: SA1571.
- L-Arginine <=> N(omega)-Hydroxyarginine. 2 L-Arginine + 2 Reduced flavodoxin + 2 Oxygen <=> 2 N(omega)-Hydroxyarginine + 2 Oxidized flavodoxin + 2 H2O (R11712, EC 1.14.14.47). Catalysed by nitric-oxide synthase, bacterial: ORFID:SA1730.
- L-Citrulline <=> L-Arginine. 2 L-Arginine + 3 Reduced flavodoxin + 4 Oxygen <=> 2 L-Citrulline + 2 Nitric oxide + 3 Oxidized flavodoxin + 4 H2O (R11711, EC 1.14.14.47). Catalysed by nitric-oxide synthase, bacterial: ORFID:SA1730.
- Indole <=> L-Tryptophan. L-Serine + Indole <=> L-Tryptophan + H2O (R00674, EC 4.2.1.20). Catalysed by tryptophan synthase alpha chain: trpA; tryptophan synthase beta chain: trpB.
- Pyridoxamine phosphate <=> Pyridoxamine. ATP + Pyridoxamine <=> ADP + Pyridoxamine phosphate (R02493, EC 2.7.1.35). Catalysed by pyridoxine kinase: ORFID:SA0537.
- D-Gluconic acid <=> 6-Phospho-D-gluconate. ATP + D-Gluconic acid <=> ADP + 6-Phospho-D-gluconate (R01737, EC 2.7.1.12). Catalysed by gluconokinase: gntK (SA2294).
- O-Phospho-L-serine <=> L-Cysteine. O-Phospho-L-serine + Hydrogen sulfide <=> L-Cysteine + Orthophosphate (R07274, EC 2.5.1.47). Catalysed by cysteine synthase: cysK.
- Thiamine <=> 5-(2-Hydroxyethyl)-4-methylthiazole + 4-Amino-5-hydroxymethyl-2-methylpyrimidine. Thiamine + H2O <=> 4-Amino-5-hydroxymethyl-2-methylpyrimidine + 5-(2-Hydroxyethyl)-4-methylthiazole + H+ (R02133, EC 3.5.99.2). Catalysed by thiaminase (transcriptional activator TenA): ORFID:SA1897 (SA1897).
- 4-Amino-5-aminomethyl-2-methylpyrimidine <=> 4-Amino-5-hydroxymethyl-2-methylpyrimidine. 4-Amino-5-aminomethyl-2-methylpyrimidine + H2O <=> 4-Amino-5-hydroxymethyl-2-methylpyrimidine + Ammonia (R09993, EC 3.5.99.2). Catalysed by thiaminase (transcriptional activator TenA): ORFID:SA1897.
- Thymine <=> Thymidine. Thymidine + Orthophosphate <=> Thymine + 2-Deoxy-D-ribose 1-phosphate (R01570, EC 2.4.2.2). Catalysed by pyrimidine-nucleoside phosphorylase: pdp.
- Thymidine <=> dTMP. ATP + Thymidine <=> ADP + dTMP (R01567, EC 2.7.1.21). Catalysed by thymidine kinase: tdk (SA1921).
- 7,8-Diaminononanoate <=> 8-Amino-7-(carboxyamino)nonanoate. 7,8-Diaminononanoate + CO2 <=> 8-Amino-7-(carboxyamino)nonanoate (R12933, EC 6.3.3.3). Catalysed by dethiobiotin synthetase: bioD.
- 3-Hydroxypimeloyl-CoA <=> 3-Oxopimeloyl-CoA. 3-Hydroxypimeloyl-CoA + NAD+ <=> 3-Oxopimeloyl-CoA + NADH + H+ (R05305, EC 1.1.1.35). Catalysed by 3-hydroxyacyl-CoA dehydrogenase: ORFID:SA0224.
- 3-Oxopimeloyl-CoA <=> Glutaryl-CoA. 3-Oxopimeloyl-CoA + CoA <=> Glutaryl-CoA + Acetyl-CoA (R05586, EC 2.3.1.16). Catalysed by acetyl-CoA acyltransferase: ORFID:SA0223.
- Biotin <=> Biotinyl-5'-AMP. ATP + Biotin <=> Diphosphate + Biotinyl-5'-AMP (R01074, EC 6.3.4.15). Catalysed by BirA family transcriptional regulator, biotin operon repressor / biotin---[acetyl-CoA-carboxylase] ligase: ORFID:SA1289 (SA1289).
- Biotinyl-5'-AMP <=> Holo-[carboxylase]. Biotinyl-5'-AMP + Apo-[carboxylase] <=> AMP + Holo-[carboxylase] (R05145, EC 6.3.4.15). Catalysed by BirA family transcriptional regulator, biotin operon repressor / biotin---[acetyl-CoA-carboxylase] ligase: ORFID:SA1289.
- Urea <=> HCO3-. Urea + 2 H2O <=> HCO3- + 2 Ammonia (R13420, EC 3.5.1.5). Catalysed by urease subunit alpha: ureC (SA2084); urease subunit beta: ureB (SA2083); urease subunit gamma: ureA (SA2082).
- Maltose <=> D-Glucose. Maltose + H2O <=> 2 D-Glucose (R00028, EC 3.2.1.20). Catalysed by alpha-glucosidase: malA.
- Tetrahydrobiopterin <=> 7,8-Dihydrobiopterin. Tetrahydrobiopterin + NADP+ <=> 7,8-Dihydrobiopterin + NADPH + H+ (R11765, EC 1.5.1.3). Catalysed by dihydrofolate reductase: dfrA.
- N-Acetylneuraminate <=> N-Acetyl-D-mannosamine. N-Acetylneuraminate <=> N-Acetyl-D-mannosamine + Pyruvate (R01811, EC 4.1.3.3). Catalysed by N-acetylneuraminate lyase: nanA (SA0304).
- Reduced FMN <=> FMN. Reduced FMN + NADP+ <=> FMN + NADPH + H+ (R05706, EC 1.5.1.38). Catalysed by FMN reductase: ORFID:SA0328; FMN reductase (NADPH): ORFID:SA0367 (SA0367).
- L-Ribulose 5-phosphate <=> L-Ribulose. ATP + L-Ribulose <=> ADP + L-Ribulose 5-phosphate (R02439, EC 2.7.1.16). Catalysed by L-ribulokinase: araB.
- Molybdoenzyme molybdenum cofactor <=> Guanylyl molybdenum cofactor. Molybdoenzyme molybdenum cofactor + GTP <=> Guanylyl molybdenum cofactor + Diphosphate (R11581, EC 2.7.7.77). Catalysed by molybdenum cofactor guanylyltransferase: mobA (SA2064).
- 5-Oxoproline <=> L-Glutamate. ATP + 5-Oxoproline + 2 H2O <=> ADP + Orthophosphate + L-Glutamate (R00251, EC 3.5.2.9). Catalysed by 5-oxoprolinase (ATP-hydrolysing) subunit A: SA1433.
- Propanoate <=> Propanoyl-CoA. ATP + Propanoate + CoA <=> AMP + Diphosphate + Propanoyl-CoA (R00925, EC 6.2.1.1). Catalysed by acetyl-CoA synthetase: acsA, SA2402.
- Propanoate <=> Propanoyl-CoA. Acetyl-CoA + Propanoate <=> Acetate + Propanoyl-CoA (R00928, EC 2.8.3.1). Catalysed by propionate CoA-transferase: SA0227.
- Propanoate <=> Propanoyl phosphate. ATP + Propanoate <=> ADP + Propanoyl phosphate (R01353, EC 2.7.2.1). Catalysed by acetate kinase: ackA.
- D-Tagatose 6-phosphate <=> D-Tagatose 1,6-bisphosphate. D-Tagatose 6-phosphate + ATP <=> D-Tagatose 1,6-bisphosphate + ADP (R03236, EC 2.7.1.11, 2.7.1.144). Catalysed by 6-phosphofructokinase 1: pfk; tagatose 6-phosphate kinase: lacC (SA1995).
- D-Tagatose 1,6-bisphosphate <=> D-Glyceraldehyde 3-phosphate. D-Tagatose 1,6-bisphosphate <=> Glycerone phosphate + D-Glyceraldehyde 3-phosphate (R01069, EC 4.1.2.40). Catalysed by tagatose 1,6-diphosphate aldolase: lacD (SA1994).
- D-Tagatose 6-phosphate <=> D-Tagatose 1,6-bisphosphate. CTP + D-Tagatose 6-phosphate <=> CDP + D-Tagatose 1,6-bisphosphate (R03237, EC 2.7.1.11). Catalysed by 6-phosphofructokinase 1: pfk.
- D-Tagatose 6-phosphate <=> D-Tagatose 1,6-bisphosphate. UTP + D-Tagatose 6-phosphate <=> UDP + D-Tagatose 1,6-bisphosphate (R03238, EC 2.7.1.11). Catalysed by 6-phosphofructokinase 1: pfk.
- D-Tagatose 6-phosphate <=> D-Tagatose 1,6-bisphosphate. ITP + D-Tagatose 6-phosphate <=> IDP + D-Tagatose 1,6-bisphosphate (R03239, EC 2.7.1.11). Catalysed by 6-phosphofructokinase 1: pfk.
- myo-Inositol 4-phosphate <=> myo-Inositol. myo-Inositol 4-phosphate + H2O <=> myo-Inositol + Orthophosphate (R01186, EC 3.1.3.25). Catalysed by myo-inositol-1(or 4)-monophosphatase: ORFID:SA0958, ORFID:SA2104.
- Glycerone <=> Glycerone phosphate. Phosphoenolpyruvate + Glycerone <=> Pyruvate + Glycerone phosphate (R01012, EC 2.7.1.121). Catalysed by phosphoenolpyruvate---glycerone phosphotransferase subunit DhaK: ORFID:SA0605 (SA0605); phosphoenolpyruvate---glycerone phosphotransferase subunit DhaL: SA0606; phosphoenolpyruvate---glycerone phosphotransferase subunit DhaM: SA0607.

The pathway described above: Metabolic pathways - Staphylococcus aureus subsp. aureus N315 (MRSA/VSSA)
KEGG pathway sau01100
